A KEGG organism pathway
Organism: Methanococcus maripaludis DSM 2067 (Prokaryotes > Archaea > Methanobacteriota > Methanococcus)
Derived from the reference map by orthology, which does not show that the pathway is active here.

## Reaction sequence 1 (genes listed for only part of it)
(1) CO2 + D-Ribulose 1,5-bisphosphate => 3-Phospho-D-glycerate. Reaction R00024. No gene is listed for this step.
(2) 3-Phospho-D-glycerate => 3-Phospho-D-glyceroyl phosphate. ATP + 3-Phospho-D-glycerate <=> ADP + 3-Phospho-D-glyceroyl phosphate (R01512, EC 2.7.2.3). Catalysed by phosphoglycerate kinase: pgk (MMJJ_13060).
(3) 3-Phospho-D-glyceroyl phosphate => D-Glyceraldehyde 3-phosphate. D-Glyceraldehyde 3-phosphate + Orthophosphate + NAD+ <=> 3-Phospho-D-glyceroyl phosphate + NADH + H+ (R01061, EC 1.2.1.59). Catalysed by glyceraldehyde-3-phosphate dehydrogenase (NAD(P)+) (phosphorylating): MMJJ_07330. Alternatively: D-Glyceraldehyde 3-phosphate + Orthophosphate + NADP+ <=> 3-Phospho-D-glyceroyl phosphate + NADPH + H+ (R01063, EC 1.2.1.59). Catalysed by glyceraldehyde-3-phosphate dehydrogenase (NAD(P)+) (phosphorylating): MMJJ_07330.
(4) D-Glyceraldehyde 3-phosphate <=> Glycerone phosphate (R01015, EC 5.3.1.1). Catalysed by triosephosphate isomerase (TIM): tpiA (MMJJ_02910).
(5) D-Glyceraldehyde 3-phosphate + Glycerone phosphate => D-Fructose 1,6-bisphosphate. Reaction R01068. No gene is listed for this step.
(6) D-Fructose 1,6-bisphosphate => D-Fructose 6-phosphate. Reaction R00762. No gene is listed for this step.
(7) D-Fructose 6-phosphate + D-Glyceraldehyde 3-phosphate <=> D-Erythrose 4-phosphate + D-Xylulose 5-phosphate (R01067, EC 2.2.1.1). Catalysed by transketolase: tkt (MMJJ_17300), dxs (MMJJ_17320).
(8) D-Erythrose 4-phosphate + Glycerone phosphate => Sedoheptulose 1,7-bisphosphate. Reaction R01829. No gene is listed for this step.
(9) From the product of step 7: D-Erythrose 4-phosphate + D-Fructose 6-phosphate => Sedoheptulose 7-phosphate + D-Glyceraldehyde 3-phosphate. Sedoheptulose 7-phosphate + D-Glyceraldehyde 3-phosphate <=> D-Erythrose 4-phosphate + D-Fructose 6-phosphate (R08575, EC 2.2.1.2). Catalysed by transaldolase: tal (MMJJ_15340).
(10) From the product of step 8: Sedoheptulose 1,7-bisphosphate => Sedoheptulose 7-phosphate. Reaction R01845. No gene is listed for this step.
(11) Sedoheptulose 7-phosphate + D-Glyceraldehyde 3-phosphate <=> D-Ribose 5-phosphate + D-Xylulose 5-phosphate (R01641, EC 2.2.1.1). Catalysed by transketolase: tkt, dxs.
(12) D-Ribose 5-phosphate <=> D-Ribulose 5-phosphate (R01056, EC 5.3.1.6). Catalysed by ribose 5-phosphate isomerase A: rpiA (MMJJ_16560).
(13) From the product of step 11: D-Xylulose 5-phosphate => D-Ribulose 5-phosphate. D-Ribulose 5-phosphate <=> D-Xylulose 5-phosphate (R01529, EC 5.1.3.1). Catalysed by ribulose-phosphate 3-epimerase: rpe (MMJJ_17310).
(14) D-Ribulose 5-phosphate => D-Ribulose 1,5-bisphosphate. Reaction R01523. No gene is listed for this step.

## Further reactions
* Oxaloacetate => (S)-Malate. (S)-Malate + NAD+ <=> Oxaloacetate + NADH + H+ (R00342, EC 1.1.1.37). Catalysed by malate dehydrogenase: mdh (MMJJ_03350).

The pathway described above: Carbon fixation in photosynthetic organisms - Methanococcus maripaludis DSM 2067
KEGG pathway mmad00710
Class: Metabolism > Energy metabolism
